Limonene and pinene degradation in Limosilactobacillus reuteri CF48-3A
Subsystem of Lactobacillus reuteri CF48-3A (Tjmoutinho/Lactobacillus), a genome-scale metabolic model of Limosilactobacillus reuteri CF48-3A. It holds 3 reactions and 2 genes.
The model file names no subsystems; reactions are grouped by the subsystem or pathway that their identifiers have in BiGG, VMH, KEGG or MetaCyc, so a group may be only a fragment of its pathway.

- H2O + NAD + trans-2-Methyl-5-isopropylhexa-2,5-dienal <=> NADH + 2 H+ + trans-2-Methyl-5-isopropylhexa-2,5-dienoic acid in the cytosol. trans-2-Methyl-5-isopropylhexa-2,5-dienal dehydrogenase (EC 1.2.1.-), encoded by 525341_._3_._peg_._1394.
- H2O + NAD + cis-2-Methyl-5-isopropylhexa-2,5-dienal <=> NADH + 2 H+ + cis-2-Methyl-5-isopropylhexa-2,5-dienoic acid in the cytosol. cis-2-Methyl-5-isopropylhexa-2,5-dienal dehydrogenase (EC 1.2.1.-), encoded by 525341_._3_._peg_._1394.
- H2O + 4-Isopropenyl-2-oxy-cyclohexanecarboxyl-CoA <=> H+ + 3-Isopropenylpimelyl-CoA in the cytosol. rxn04238 (EC 3.7.1.-), encoded by 525341_._3_._peg_._65.